One subsystem of Model Exported from COBRA Toolbox (hongzhonglu/yeast_GEM_multi_omics_analysis), a genome-scale metabolic model of Saccharomyces cerevisiae S288C: 8 reactions and 10 genes.

reaction | equation | compartment | EC | gene rule | PMID
3-methyl-2-oxobutanoate decarboxylase | 3-methyl-2-oxobutanoate + H+ → CO2 + isobutyraldehyde | cytoplasm | - | PDC6 or PDC1 or PDC5 | -
aldehyde dehydrogenase (isobutyl alcohol, NAD) | H+ + isobutyraldehyde + NADH → isobutanol + NAD | cytoplasm | - | ADH5 or SFA1 or ADH1 | -
aldehyde dehydrogenase (isobutyl alcohol, NADP) | H+ + isobutyraldehyde + NADPH → isobutanol + NADP(+) | cytoplasm | - | ADH7 or ADH6 | -
3-methyl-2-oxopentanoate decarboxylase | (S)-3-methyl-2-oxopentanoate + H+ → 2-methylbutanal + CO2 | cytoplasm | - | THI3 or PDC6 or PDC1 or PDC5 | -
aldehyde dehydrogenase (2-methylbutanol, NAD) | 2-methylbutanal + H+ + NADH → 2-methylbutanol + NAD | cytoplasm | - | ADH5 or SFA1 or ADH1 | -
aldehyde dehydrogenase (2-methylbutanol, NADP) | 2-methylbutanal + H+ + NADPH → 2-methylbutanol + NADP(+) | cytoplasm | - | ADH7 or YPR1 or ADH6 | -
aldehyde dehydrogenase (isoamyl alcohol, NAD) | 3-methylbutanal + H+ + NADH → isoamylol + NAD | cytoplasm | - | ADH5 or SFA1 or ADH1 | -
aldehyde dehydrogenase (isoamyl alcohol, NADP) | 3-methylbutanal + H+ + NADPH → isoamylol + NADP(+) | cytoplasm | - | ADH7 or ADH6 | -

Genes: PDC6, PDC1, PDC5, THI3, ADH5, SFA1, ADH1, ADH7, YPR1, ADH6

Subsystem: Complex alcohol metabolism